KBase model GCF_000008305.1: Reactions with no subsystem
Organism: Mesoplasma florum L1
160 reactions and 132 genes.

reaction | equation | compartment | EC | gene rule | PMID
DNA replication | => DNA replication | cytosol | - | dnaA [Mfl001] and MFL_RS03095 [Mfl579] and dnaG [Mfl269] and dnaX [Mfl678] and MFL_RS03575 [Mfl675] and parC [Mfl310] and MFL_RS03030 [Mfl566] and ligA [Mfl160] and MFL_RS02955 [Mfl550] and MFL_RS01230 [Mfl232] and MFL_RS00010 [Mfl002] and gyrA [Mfl007] and gyrB [Mfl006] and dnaE [Mfl583] and MFL_RS01060 [Mfl201] and topA [Mfl654] and scpB [Mfl549] and holA [Mfl368] and MFL_RS00410 [Mfl081] and MFL_RS02585 [Mfl487] and parE [Mfl309] | -
GramNegativeBiomass auto biomass | 35.5403 H2O + 40.1102 ATP + 0.00309647 NAD + 0.00309647 NADP + 0.00309647 CoA + 0.00309647 FAD + 0.00309647 Pyridoxal phosphate + 0.00309647 S-Adenosyl-L-methionine + 0.219088 L-Glutamate + 0.00309647 Heme + 0.00309647 Mn2+ + 0.50987 Glycine + 0.00309647 Zn2+ + 0.427934 L-Alanine + 0.135407 GTP + 0.285438 L-Lysine + 0.200831 L-Aspartate + 0.00309647 GSH + 0.00309647 Sulfate + 0.246697 L-Arginine + 0.0841036 CTP + 0.219088 L-Glutamine + 0.179456 L-Serine + 0.00309647 TPP + 0.00309647 Cu2+ + 0.127801 L-Methionine + 0.0908319 UTP + 0.00309647 Ca2+ + 0.0472019 L-Tryptophan + 0.154519 L-Phenylalanine + 0.120677 L-Tyrosine + 0.0761465 L-Cysteine + 0.00309647 Tetrahydrofolate + 0.00309647 Cl- + 0.375389 L-Leucine + 0.0233957 dATP + 0.00309647 Putrescine + 0.0792636 L-Histidine + 0.184355 L-Proline + 0.200831 L-Asparagine + 0.00309647 Co2+ + 0.352233 L-Valine + 0.211073 L-Threonine + 0.00309647 Calomide + 0.00309647 10-Formyltetrahydrofolate + 0.00309647 K+ + 0.00309647 Riboflavin + 0.00865322 dGTP + 0.00309647 Mg + 0.00309647 Spermidine + 0.241799 L-Isoleucine + 0.00309647 5-Methyltetrahydrofolate + 0.00865322 dCTP + 0.0233957 TTP + 0.00309647 Siroheme + 0.0250106 Bactoprenyl diphosphate + 0.00309647 Fe2+ + 0.00309647 fe3 + 0.00309647 ACP + 0.00309647 2-Demethylmenaquinone 8 + 0.0250106 core oligosaccharide lipid A + 0.00309647 Menaquinone 8 + 0.010648 phosphatidylethanolamine dioctadecanoyl + 0.010648 Phosphatidylglycerol dioctadecanoyl + 0.00309647 Ubiquinone-8 + 0.0250106 Peptidoglycan polymer (n subunits) + 0.010648 Diisoheptadecanoylphosphatidylethanolamine + 0.010648 Dianteisoheptadecanoylphosphatidylethanolamine + 0.010648 Diisoheptadecanoylphosphatidylglycerol + 0.010648 Dianteisoheptadecanoylphosphatidylglycerol + 0.010648 Stearoylcardiolipin (B. subtilis) + 0.010648 Isoheptadecanoylcardiolipin (B. subtilis) + 0.010648 Anteisoheptadecanoylcardiolipin (B. subtilis) + Protein biosynthesis + DNA replication + RNA transcription => 40 ADP + 39.9969 Phosphate + 0.484616 PPi + 40 H+ + 0.00309647 Dimethylbenzimidazole + 0.00309647 Cobinamide + Biomass + 0.00309647 apo-ACP + 0.0250106 Peptidoglycan polymer (n-1 subunits) | cytosol | - | - | -
Peptidoglycan subunit synthesis | Undecaprenyl-diphospho-N-acetylmuramoyl--N-acetylglucosamine-L-ala-D-glu-meso-2-6-diaminopimeloyl-D-ala-D-ala + Peptidoglycan polymer (n-1 subunits) => Bactoprenyl diphosphate + Peptidoglycan polymer (n subunits) | cytosol | - | - | -
aminopeptidase | H2O + gly-asp-L <=> Glycine + L-Aspartate | cytosol | 3.4.13.18 | map [Mfl145] or (MFL_RS00355 [Mfl071] and MFL_RS00360 [Mfl072] and MFL_RS00350 [Mfl070]) or MFL_RS01980 [Mfl379] | -
Gly-Phe aminopeptidase | H2O + Gly-Phe <=> Glycine + L-Phenylalanine | cytosol | 3.4.11.2 | map [Mfl145] or (MFL_RS00355 [Mfl071] and MFL_RS00350 [Mfl070] and MFL_RS00360 [Mfl072]) or MFL_RS01980 [Mfl379] | -
aminopeptidase | H2O + L-alanylglycine <=> Glycine + L-Alanine | cytosol | 3.4.13.18 | map [Mfl145] or (MFL_RS00355 [Mfl071] and MFL_RS00350 [Mfl070] and MFL_RS00360 [Mfl072]) or MFL_RS01980 [Mfl379] | -
Gly-Try aminopeptidase | H2O + Gly-Tyr <=> Glycine + L-Tyrosine | cytosol | 3.4.11.2 | map [Mfl145] or (MFL_RS00355 [Mfl071] and MFL_RS00350 [Mfl070] and MFL_RS00360 [Mfl072]) or MFL_RS01980 [Mfl379] | -
aminopeptidase | H2O + Gly-Gln <=> Glycine + L-Glutamine | cytosol | 3.4.13.18 | map [Mfl145] or (MFL_RS00355 [Mfl071] and MFL_RS00350 [Mfl070] and MFL_RS00360 [Mfl072]) or MFL_RS01980 [Mfl379] | -
Gly-Cys aminopeptidase | H2O + Gly-Cys <=> Glycine + L-Cysteine | cytosol | 3.4.11.2 | map [Mfl145] or (MFL_RS00355 [Mfl071] and MFL_RS00360 [Mfl072] and MFL_RS00350 [Mfl070]) or MFL_RS01980 [Mfl379] | -
methionyl aminopeptidase | H2O + gly-glu-L <=> L-Glutamate + Glycine | cytosol | - | map [Mfl145] or (MFL_RS00355 [Mfl071] and MFL_RS00350 [Mfl070] and MFL_RS00360 [Mfl072]) or MFL_RS01980 [Mfl379] | -
10-Formyltetrahydrofolate:L-glutamate ligase (ADP-forming) | ATP + L-Glutamate + 10-Formyltetrahydrofolate => ADP + Phosphate + H+ + 10-Formyl-THF-L-glutamate | cytosol | 6.3.2.12, 6.3.2.17 | MFL_RS00300 [Mfl060] | -
methionyl aminopeptidase | H2O + ala-L-glu-L <=> L-Glutamate + L-Alanine | cytosol | - | map [Mfl145] or (MFL_RS00355 [Mfl071] and MFL_RS00360 [Mfl072] and MFL_RS00350 [Mfl070]) or MFL_RS01980 [Mfl379] | -
methionyl aminopeptidase | H2O + ala-L-Thr-L <=> L-Alanine + L-Threonine | cytosol | - | map [Mfl145] or (MFL_RS00355 [Mfl071] and MFL_RS00350 [Mfl070] and MFL_RS00360 [Mfl072]) or MFL_RS01980 [Mfl379] | -
aminopeptidase | H2O + Ala-Gln <=> L-Alanine + L-Glutamine | cytosol | 3.4.13.18 | map [Mfl145] or (MFL_RS00355 [Mfl071] and MFL_RS00360 [Mfl072] and MFL_RS00350 [Mfl070]) or MFL_RS01980 [Mfl379] | -
aminopeptidase | H2O + ala-L-asp-L <=> L-Alanine + L-Aspartate | cytosol | 3.4.13.18 | map [Mfl145] or (MFL_RS00355 [Mfl071] and MFL_RS00360 [Mfl072] and MFL_RS00350 [Mfl070]) or MFL_RS01980 [Mfl379] | -
aminopeptidase | H2O + Ala-His <=> L-Alanine + L-Histidine | cytosol | 3.4.13.18 | map [Mfl145] or (MFL_RS00355 [Mfl071] and MFL_RS00360 [Mfl072] and MFL_RS00350 [Mfl070]) or MFL_RS01980 [Mfl379] | -
methionyl aminopeptidase | H2O + H+ + met-L-ala-L <=> L-Alanine + L-Methionine | cytosol | - | map [Mfl145] or (MFL_RS00355 [Mfl071] and MFL_RS00350 [Mfl070] and MFL_RS00360 [Mfl072]) or MFL_RS01980 [Mfl379] | -
rxn00281 | Acetyl-CoA + L-Alanine => CoA + 2-Amino-4-oxopentanoate | cytosol | 2.3.1.- | - | -
aminopeptidase | H2O + Gly-Met <=> Glycine + L-Methionine | cytosol | 3.4.13.18 | map [Mfl145] or (MFL_RS00355 [Mfl071] and MFL_RS00350 [Mfl070] and MFL_RS00360 [Mfl072]) or MFL_RS01980 [Mfl379] | -
Gly-Leu aminopeptidase | H2O + Gly-Leu <=> Glycine + L-Leucine | cytosol | 3.4.11.2 | map [Mfl145] or (MFL_RS00355 [Mfl071] and MFL_RS00360 [Mfl072] and MFL_RS00350 [Mfl070]) or MFL_RS01980 [Mfl379] | -
methionyl aminopeptidase | H2O + gly-asn-L <=> Glycine + L-Asparagine | cytosol | - | map [Mfl145] or (MFL_RS00355 [Mfl071] and MFL_RS00360 [Mfl072] and MFL_RS00350 [Mfl070]) or MFL_RS01980 [Mfl379] | -
Threonine dehydrogenase | NADH + Acetate + Glycine + 2 H+ => H2O + NAD + L-Threonine | cytosol | - | - | -
L-Aspartate:ammonia ligase (ADP-forming) | ATP + NH3 + L-Aspartate => ADP + Phosphate + H+ + L-Asparagine | cytosol | 6.3.1.4 | - | -
stearoyl-cardiolipin synthase | 2 Phosphatidylglycerol dioctadecanoyl <=> Glycerol + Stearoylcardiolipin (B. subtilis) | cytosol | - | cls [Mfl626] | -
isoheptadecanoyl-cardiolipin synthase | 2 Diisoheptadecanoylphosphatidylglycerol <=> Glycerol + Isoheptadecanoylcardiolipin (B. subtilis) | cytosol | - | cls [Mfl626] | -
anteisoheptadecanoyl-cardiolipin synthase | 2 Dianteisoheptadecanoylphosphatidylglycerol <=> Glycerol + Anteisoheptadecanoylcardiolipin (B. subtilis) | cytosol | - | cls [Mfl626] | -
myristoyl-cardiolipin synthase | 2 Phosphatidylglycerol ditetradecanoyl <=> Glycerol + Myristoylcardiolipin (B. subtilis) | cytosol | - | cls [Mfl626] | -
isohexadecanoyl-cardiolipin synthase | 2 Diisohexadecanoylphosphatidylglycerol <=> Glycerol + Isohexadecanoylcardiolipin (B. subtilis) | cytosol | - | cls [Mfl626] | -
isopentadecanoyl-cardiolipin synthase | 2 Diisopentadecanoylphosphatidylglycerol <=> Glycerol + Isopentadecanoylcardiolipin (B. subtilis) | cytosol | - | cls [Mfl626] | -
palmitoyl-cardiolipin synthase | 2 Phosphatidylglycerol dihexadecanoyl <=> Glycerol + Palmitoylcardiolipin (B. subtilis) | cytosol | - | cls [Mfl626] | -
isotetradecanoyl-cardiolipin synthase | 2 Diisotetradecanoylphosphatidylglycerol <=> Glycerol + Isotetradecanoylcardiolipin (B. subtilis) | cytosol | - | cls [Mfl626] | -
anteisopentadecanoyl-cardiolipin synthase | 2 Dianteisopentadecanoylphosphatidylglycerol <=> Glycerol + Anteisopentadecanoylcardiolipin (B. subtilis) | cytosol | - | cls [Mfl626] | -
anteisopentadecanoyl-glycerol-3-phosphate O-acyltransferase | Glycerol-3-phosphate + fa4coa => CoA + 1-anteisopentadecanoyl-sn-glycerol 3-phosphate | cytosol | 2.3.1.15 | plsX [Mfl230] and MFL_RS01760 [Mfl337] | -
anteisopentadecanoyl-1-acylglycerol-3-phosphate O-acyltransferase | fa4coa + 1-anteisopentadecanoyl-sn-glycerol 3-phosphate => CoA + H+ + 1,2-dianteisopentadecanoyl-sn-glycerol 3-phosphate | cytosol | 2.3.1.51 | MFL_RS02020 [Mfl382] | -
anteisopentadecanoyl-phosphatidate cytidylyltransferase | CTP + 1,2-dianteisopentadecanoyl-sn-glycerol 3-phosphate <=> PPi + H+ + CDP-1,2-dianteisopentadecanoylglycerol | cytosol | 2.7.7.41 | MFL_RS01505 [Mfl286] | -
anteisopentadecanoyl-CDPdiacylglycerol:sn-glycerol-3-phosphate 3-phosphatidyltransferase | Glycerol-3-phosphate + CDP-1,2-dianteisopentadecanoylglycerol <=> CMP + Dianteisopentadecanoylphosphatidylglycerophosphate | cytosol | 2.7.8.5 | pgsA [Mfl663] | -
NAD kinase (dTTP) | NAD + TTP <=> NADP + H+ + dTDP | cytosol | 2.7.1.23 | MFL_RS01020 [Mfl193] | -
methionyl aminopeptidase | H2O + gly-pro-L => Glycine + L-Proline | cytosol | - | map [Mfl145] or (MFL_RS00355 [Mfl071] and MFL_RS00360 [Mfl072] and MFL_RS00350 [Mfl070]) or MFL_RS01980 [Mfl379] | -
stearoyl-1-acylglycerol-3-phosphate O-acyltransferase | H+ + strcoa + 1-octadecanoyl-sn-glycerol 3-phosphate => CoA + 1,2-dioctadecanoyl-sn-glycerol 3-phosphate | cytosol | 2.3.1.51 | MFL_RS02020 [Mfl382] | -
isopentadecanoyl-glycerol-3-phosphate O-acyltransferase | Glycerol-3-phosphate + fa3coa => CoA + 1-isopentadecanoyl-sn-glycerol 3-phosphate | cytosol | 2.3.1.15 | plsX [Mfl230] and MFL_RS01760 [Mfl337] | -
isopentadecanoyl-1-acylglycerol-3-phosphate O-acyltransferase | fa3coa + 1-isopentadecanoyl-sn-glycerol 3-phosphate => CoA + H+ + 1,2-diisopentadecanoyl-sn-glycerol 3-phosphate | cytosol | 2.3.1.51 | MFL_RS02020 [Mfl382] | -
isopentadecanoyl-phosphatidate cytidylyltransferase | CTP + 1,2-diisopentadecanoyl-sn-glycerol 3-phosphate <=> PPi + H+ + CDP-1,2-diisopentadecanoylglycerol | cytosol | 2.7.7.41 | MFL_RS01505 [Mfl286] | -
isopentadecanoyl-CDPdiacylglycerol:sn-glycerol-3-phosphate 3-phosphatidyltransferase | Glycerol-3-phosphate + CDP-1,2-diisopentadecanoylglycerol <=> CMP + Diisopentadecanoylphosphatidylglycerophosphate | cytosol | 2.7.8.5 | pgsA [Mfl663] | -
guanylate kinase (GMP:dATP) | H+ + dATP + GMP <=> GDP + dADP | cytosol | - | gmk [Mfl195] | -
RNA transcription | => RNA transcription | cytosol | - | MFL_RS01420 [Mfl270] and rpoB [Mfl598] and nusA [Mfl292] and rnpA [Mfl682] and rpoC [Mfl597] and trmD [Mfl540] and rnc [Mfl231] and MFL_RS00760 [Mfl150] | -
aminopeptidase | H2O + Ala-Leu => L-Alanine + L-Leucine | cytosol | 3.4.13.18 | map [Mfl145] or (MFL_RS00355 [Mfl071] and MFL_RS00360 [Mfl072] and MFL_RS00350 [Mfl070]) or MFL_RS01980 [Mfl379] | -
Protein biosynthesis | => Protein biosynthesis | cytosol | - | rpsT [Mfl368_._1] and rpsS [Mfl127] and MFL_RS00815 [Mfl161] and rpsJ [Mfl122] and rplP [Mfl130] and MFL_RS03550 [Mfl670] and rpsD [Mfl586] and pheT [Mfl398] and MFL_RS02160 [Mfl406] and rpsB [Mfl561] and rplL [Mfl601] and rpmC [Mfl131] and rpsG [Mfl623] and rplW [Mfl125] and rpmH [Mfl682_._1] and fmt [Mfl409] and rpmA [Mfl439] and aspS [Mfl365] and tyrS [Mfl587] and rpsI [Mfl492] and rpmB [Mfl227] and rplX [Mfl134] and rpmG [Mfl380] and rpsL [Mfl624] and rpsP [Mfl542] and rplQ [Mfl151] and trpS [Mfl192] and hisS [Mfl366] and asnS [Mfl480] and rpsK [Mfl149] and rpmI [Mfl189] and thrS [Mfl177] and gatB [Mfl163] and rplM [Mfl493] and serS [Mfl017] and leuS [Mfl490] and rpmF [Mfl396] and MFL_RS00690 [Mfl136] and rplI [Mfl083] and rpsO [Mfl284] and rplA [Mfl608] and MFL_RS00820 [Mfl162] and rplC [Mfl123] and rplJ [Mfl602] and rpsR [Mfl082] and rplR [Mfl139] and rplE [Mfl135] and cysS [Mfl087] and lysS [Mfl030] and rpsU [Mfl362_._1] and gltX [Mfl651] and rpmE [Mfl638] and MFL_RS02370 [Mfl447] and rplS [Mfl539] and rpsE [Mfl140] and alaS [Mfl613] and rpsF [Mfl080] and argS [Mfl554] and rpmJ [Mfl147] and tilS [Mfl673] and rplB [Mfl126] and ileS [Mfl389] and pheS [Mfl399] and rplF [Mfl138] and rplV [Mfl128] and rpsQ [Mfl132] and rplD [Mfl124] and rplO [Mfl141] and rpsM [Mfl148] and rplN [Mfl133] and rplU [Mfl441] and rplT [Mfl190] and MFL_RS01845 [Mfl355] and rpsH [Mfl137] and metG [Mfl036] and rpsC [Mfl129] and rpmG [Mfl089] | -
ATP:D-fructose 6-phosphotransferase | ATP + D-Fructose <=> ADP + H+ + D-fructose-6-phosphate | cytosol | 2.7.1.1, 2.7.1.4 | MFL_RS02770 [Mfl514] | -
D-glucose-6-phosphate aldose-ketose-isomerase | D-glucose-6-phosphate <=> D-fructose-6-phosphate | cytosol | 5.3.1.9 | MFL_RS01340 [Mfl254] | -
isotetradecanoyl-glycerol-3-phosphate O-acyltransferase | Glycerol-3-phosphate + fa1coa => CoA + 1-isotetradecanoyl-sn-glycerol 3-phosphate | cytosol | 2.3.1.15 | plsX [Mfl230] and MFL_RS01760 [Mfl337] | -
isotetradecanoyl-1-acylglycerol-3-phosphate O-acyltransferase | fa1coa + 1-isotetradecanoyl-sn-glycerol 3-phosphate => CoA + H+ + 1,2-diisotetradecanoyl-sn-glycerol 3-phosphate | cytosol | 2.3.1.51 | MFL_RS02020 [Mfl382] | -
isotetradecanoyl-phosphatidate cytidylyltransferase | CTP + 1,2-diisotetradecanoyl-sn-glycerol 3-phosphate <=> PPi + H+ + CDP-1,2-diisotetradecanoylglycerol | cytosol | 2.7.7.41 | MFL_RS01505 [Mfl286] | -
isotetradecanoyl-CDPdiacylglycerol:sn-glycerol-3-phosphate 3-phosphatidyltransferase | Glycerol-3-phosphate + CDP-1,2-diisotetradecanoylglycerol <=> CMP + Diisotetradecanoylphosphatidylglycerophosphate | cytosol | 2.7.8.5 | pgsA [Mfl663] | -
myristoyl-glycerol-3-phosphate O-acyltransferase | Glycerol-3-phosphate + Myristoyl-CoA => CoA + 1-tetradecanoyl-sn-glycerol 3-phosphate | cytosol | 2.3.1.15 | plsX [Mfl230] and MFL_RS01760 [Mfl337] | -
myristoyl-1-acylglycerol-3-phosphate O-acyltransferase | H+ + Myristoyl-CoA + 1-tetradecanoyl-sn-glycerol 3-phosphate => CoA + 1,2-ditetradecanoyl-sn-glycerol 3-phosphate | cytosol | 2.3.1.51 | MFL_RS02020 [Mfl382] | -
rxn04132 | H2O + 5-Hydroxyisourate => CO2 + H+ + (R)-Allantoin | cytosol | - | - | -
isohexadecanoyl-glycerol-3-phosphate O-acyltransferase | Glycerol-3-phosphate + fa6coa => CoA + 1-isohexadecanoyl-sn-glycerol 3-phosphate | cytosol | 2.3.1.15 | plsX [Mfl230] and MFL_RS01760 [Mfl337] | -
isohexadecanoyl-1-acylglycerol-3-phosphate O-acyltransferase | fa6coa + 1-isohexadecanoyl-sn-glycerol 3-phosphate => CoA + H+ + 1,2-diisohexadecanoyl-sn-glycerol 3-phosphate | cytosol | 2.3.1.51 | MFL_RS02020 [Mfl382] | -
isohexadecanoyl-phosphatidate cytidylyltransferase | CTP + 1,2-diisohexadecanoyl-sn-glycerol 3-phosphate <=> PPi + H+ + CDP-1,2-diisohexadecanoylglycerol | cytosol | 2.7.7.41 | MFL_RS01505 [Mfl286] | -
isohexadecanoyl-CDPdiacylglycerol:sn-glycerol-3-phosphate 3-phosphatidyltransferase | Glycerol-3-phosphate + CDP-1,2-diisohexadecanoylglycerol <=> CMP + Diisohexadecanoylphosphatidylglycerophosphate | cytosol | 2.7.8.5 | pgsA [Mfl663] | -
beta-glucosidase (methyl-alpha-D-glucoside) | H2O + alpha-Methyl-D-glucoside <=> D-Glucose + Methanol | cytosol | 3.2.1.21 | MFL_RS02255 [Mfl425] and MFL_RS00055 [Mfl011] and MFL_RS01640 [Mfl313] and MFL_RS03290 [Mfl617] | -
beta-glucosidase | H2O + beta-Methylglucoside <=> D-Glucose + Methanol | cytosol | 3.2.1.21 | MFL_RS02255 [Mfl425] and MFL_RS00055 [Mfl011] and MFL_RS01640 [Mfl313] and MFL_RS03290 [Mfl617] | -
glycerol-3-phosphate: acyl-coa acyltransferase (16:0) | H+ + Glycerol-3-phosphate + Palmitoyl-CoA => CoA + 1-hexadecanoyl-sn-glycerol 3-phosphate | cytosol | 2.3.1.15 | plsX [Mfl230] and MFL_RS01760 [Mfl337] | -
palmitoyl-1-acylglycerol-3-phosphate O-acyltransferase | Palmitoyl-CoA + 1-hexadecanoyl-sn-glycerol 3-phosphate => CoA + 1,2-dihexadecanoyl-sn-glycerol 3-phosphate | cytosol | 2.3.1.51 | MFL_RS02020 [Mfl382] | -
Dihydrolipoamide:NAD+ oxidoreductase | NAD + Dihydrolipoamide <=> NADH + H+ + Lipoamide | cytosol | 1.8.1.4 | lpdA [Mfl042] | -
6-phospho-beta-D-glucosyl-(1->4)-D-glucose 6-phosphoglucohydrolase | H2O + cellobiose 6-phoshate => D-Glucose + D-glucose-6-phosphate | cytosol | 3.2.1.86 | MFL_RS03280 [Mfl615] and MFL_RS00060 [Mfl012] and MFL_RS00045 [Mfl009] and MFL_RS00055 [Mfl011] and MFL_RS03290 [Mfl617] and MFL_RS00170 [Mfl034] and MFL_RS02280 [Mfl430] and MFL_RS01640 [Mfl313] | -
rxn04133 | H2O + 5-Hydroxyisourate => CO2 + H+ + Allantoin | cytosol | - | - | -
hydrogen peroxide reductase (thioredoxin) | H2O2 + trdrd => 2 H2O + trdox | cytosol | 1.11.1.- | trxA [Mfl178] | -
2-octaprenyl-6-methoxyphenol hydroxylase | O2 + 2-Octaprenyl-6-methoxyphenol => H2O + 2-Octaprenyl-6-methoxy-1,4-benzoquinone | cytosol | - | - | -
rxn12008 | Isopentenyldiphosphate + all-trans-Heptaprenyl diphosphate => PPi + H+ + Farnesylfarnesylgeraniol | cytosol | 2.5.1.- | - | -
coproporphyrinogen oxidase | 2 O2 + 2 H+ + CoproporphyrinogenIII => 2 CO2 + 2 H2O2 + ProtoporphyrinogenIX | cytosol | - | - | -
(S)-2-Aceto-2-hydroxybutanoate pyruvate-lyase (carboxylating) | 2-Oxobutyrate + 2-Hydroxyethyl-ThPP => TPP + 2-Aceto-2-hydroxybutanoate | cytosol | 2.2.1.6 | - | -
citrate hydroxymutase | Citrate => Isocitrate | cytosol | 4.2.1.3 | - | -
2-Aminobenzoate carboxy-lyase | H+ + Anthranilate => CO2 + Aniline | cytosol | 4.1.1.24 | - | -
4-Aminobenzoate carboxy-lyase | CO2 + Aniline => H+ + ABEE | cytosol | 4.1.1.24 | - | -
Allantoin amidohydrolase | Allantoate => H2O + Allantoin | cytosol | 3.5.2.5 | - | -
rxn00050 | 2 Hydantoin-propionate => O2 + 2 H+ + 2 4-Imidazolone-5-propanoate | cytosol | 1.14.13.- | - | -
L-Arginine,NADPH:oxygen oxidoreductase (nitric-oxide-forming) | 2 H2O + NADP + H+ + 2 Citrulline + 2 NO => NADPH + 3 O2 + 2 L-Arginine | cytosol | 1.14.13.39 | - | -
Nucleoside triphosphatase | 3 Phosphate + 3 H+ + Deoxyguanosine => 3 H2O + dGTP | cytosol | - | - | -
2-Acetolactate pyruvate-lyase (carboxylating) | Pyruvate + 2-Hydroxyethyl-ThPP => TPP + ALCTT | cytosol | 2.2.1.6 | - | -
sulphite reductase | 6 H+ + Sulfite + 3 Reducedferredoxin => 3 H2O + H2S + 3 Oxidizedferredoxin | cytosol | 1.8.7.1 | - | -
Nitrogen:(NAD) oxidoreductase (N2O-forming) | H2O + NAD + N2 => NADH + H+ + Nitrous oxide | cytosol | 1.7.99.6 | - | -
(S)-2-methylbutanoyl-CoA:oxygen 2,3-oxidoreductase | 2 H2O + 2 Tiglyl-CoA => O2 + 2 2-Methylbutyryl-CoA | cytosol | 1.3.99.2 | - | -
2-methylbutanoyl-CoA:[acyl-carrier-protein] transferase | 2-Methylbutyryl-CoA + ACP => CoA + H+ + 2-methylbutyryl-ACP | cytosol | 2.3.1.0 | - | -
4-methyl-3-oxo-hexanoyl-ACP:malonyl-[acyl-carrier-protein] C-acyltransferase (decarboxylating) | Malonyl-acyl-carrierprotein- + 2-methylbutyryl-ACP => CO2 + ACP + 4-methyl-3-oxo-hexanoyl-ACP | cytosol | 2.3.1.0 | - | -
3-methylbutanoyl-CoA:[acyl-carrier-protein] transferase | Isovaleryl-CoA + ACP => CoA + H+ + isovaleryl-ACP | cytosol | 2.3.1.0 | - | -
3-methylbutanoyl-ACP:malonyl-[acyl-carrier-protein] C-acyltransferase (decarboxylating) | Malonyl-acyl-carrierprotein- + isovaleryl-ACP => CO2 + ACP + 5-methyl-3-oxo-hexanoyl-ACP | cytosol | 2.3.1.0 | - | -
5-methyl-3-oxo-hexanoyl-ACP:NADP+ oxidoreductase | NADPH + H+ + 5-methyl-3-oxo-hexanoyl-ACP => NADP + 5-methyl-3-hydroxy-hexanoyl-ACP | cytosol | 1.1.1.0 | - | -
5-methyl-3-hydroxy-hexanoyl-ACP hydro-lyase | 5-methyl-3-hydroxy-hexanoyl-ACP => H2O + 5-methyl-trans-hex-2-enoyl-ACP | cytosol | 4.2.1.0 | - | -
5-methyl-trans-hex-2-enoyl-ACP:NADP+ oxidoreductase (A-specific) | NADPH + H+ + 5-methyl-trans-hex-2-enoyl-ACP => NADP + 5-methyl-hexanoyl-ACP | cytosol | 1.3.1.0 | - | -
5-methyl-hexanoyl-ACP:malonyl-[acyl-carrier-protein] C-acyltransferase (decarboxylating) | Malonyl-acyl-carrierprotein- + 5-methyl-hexanoyl-ACP => CO2 + ACP + 7-methyl-3-oxo-octanoyl-ACP | cytosol | 2.3.1.0 | - | -
7-methyl-3-oxo-octanoyl-ACP:NADP+ oxidoreductase | NADPH + H+ + 7-methyl-3-oxo-octanoyl-ACP => NADP + 7-methyl-3-hydroxy-octanoyl-ACP | cytosol | 1.1.1.0 | - | -
7-methyl-3-hydroxy-octanoyl-ACP hydro-lyase | 7-methyl-3-hydroxy-octanoyl-ACP => H2O + 7-methyl-trans-oct-2-enoyl-ACP | cytosol | 4.2.1.0 | - | -
7-methyl-trans-oct-2-enoyl-ACP:NAD+ oxidoreductase (A-specific) | NADH + H+ + 7-methyl-trans-oct-2-enoyl-ACP => NAD + 7-methyl-octanoyl-ACP | cytosol | 1.3.1.0 | - | -
7-methyl-octanoyl-ACP:malonyl-[acyl-carrier-protein] C-acyltransferase (decarboxylating) | Malonyl-acyl-carrierprotein- + 7-methyl-octanoyl-ACP => CO2 + ACP + 9-methyl-3-oxo-decanoyl-ACP | cytosol | 2.3.1.0 | - | -
9-methyl-3-oxo-decanoyl-ACP:NADP+ oxidoreductase | NADPH + H+ + 9-methyl-3-oxo-decanoyl-ACP => NADP + 9-methyl-3-hydroxy-decanoyl-ACP | cytosol | 1.1.1.0 | - | -
9-methyl-3-hydroxy-decanoyl-ACP hydro-lyase | 9-methyl-3-hydroxy-decanoyl-ACP => H2O + 9-methyl-trans-dec-2-enoyl-ACP | cytosol | 4.2.1.0 | - | -
9-methyl-trans-dec-2-enoyl-ACP:NAD+ oxidoreductase (A-specific) | NADH + H+ + 9-methyl-trans-dec-2-enoyl-ACP => NAD + 9-methyl-decanoyl-ACP | cytosol | 1.3.1.0 | - | -
9-methyl-decanoyl-ACP:malonyl-[acyl-carrier-protein] C-acyltransferase (decarboxylating) | Malonyl-acyl-carrierprotein- + 9-methyl-decanoyl-ACP => CO2 + ACP + 11-methyl-3-oxo-dodecanoyl-ACP | cytosol | 2.3.1.0 | - | -
11-methyl-3-oxo-dodecanoyl-ACP:NADP+ oxidoreductase | NADPH + H+ + 11-methyl-3-oxo-dodecanoyl-ACP => NADP + 11-methyl-3-hydroxy-dodecanoyl-ACP | cytosol | 1.1.1.0 | - | -
11-methyl-3-hydroxy-dodecanoyl-ACP hydro-lyase | 11-methyl-3-hydroxy-dodecanoyl-ACP => H2O + 11-methyl-trans-dodec-2-enoyl-ACP | cytosol | 4.2.1.0 | - | -
11-methyl-trans-dodec-2-enoyl-ACP:NAD+ oxidoreductase (A-specific) | NADH + H+ + 11-methyl-trans-dodec-2-enoyl-ACP => NAD + 11-methyl-dodecanoyl-ACP | cytosol | 1.3.1.0 | - | -
11-methyl-dodecanoyl-ACP:malonyl-[acyl-carrier-protein] C-acyltransferase (decarboxylating) | Malonyl-acyl-carrierprotein- + 11-methyl-dodecanoyl-ACP => CO2 + ACP + 13-methyl-3-oxo-tetra-decanoyl-ACP | cytosol | 2.3.1.0 | - | -
13-methyl-3-oxo-tetra-decanoyl-ACP:NADP+ oxidoreductase | NADPH + H+ + 13-methyl-3-oxo-tetra-decanoyl-ACP => NADP + 13-methyl-3-hydroxy-tetra-decanoyl-ACP | cytosol | 1.1.1.0 | - | -
13-methyl-3-hydroxy-tetra-decanoyl-ACP hydro-lyase | 13-methyl-3-hydroxy-tetra-decanoyl-ACP => H2O + 13-methyl-trans-tetra-dec-2-enoyl-ACP | cytosol | 4.2.1.0 | - | -
13-methyl-trans-tetra-dec-2-enoyl-ACP:NADP+ oxidoreductase (A-specific) | NADPH + H+ + 13-methyl-trans-tetra-dec-2-enoyl-ACP => NADP + 13-methyl-tetra-decanoyl-ACP | cytosol | 1.3.1.0 | - | -
13-methyl-tetra-decanoyl-ACP:malonyl-[acyl-carrier-protein] C-acyltransferase (decarboxylating) | Malonyl-acyl-carrierprotein- + 13-methyl-tetra-decanoyl-ACP => CO2 + ACP + 15-methyl-3-oxo-hexa-decanoyl-ACP | cytosol | 2.3.1.0 | - | -
15-methyl-3-oxo-hexa-decanoyl-ACP:NADP+ oxidoreductase | NADPH + H+ + 15-methyl-3-oxo-hexa-decanoyl-ACP => NADP + 15-methyl-3-hydroxy-hexa-decanoyl-ACP | cytosol | 1.1.1.0 | - | -
15-methyl-3-hydroxy-hexa-decanoyl-ACP hydro-lyase | 15-methyl-3-hydroxy-hexa-decanoyl-ACP => H2O + 15-methyl-trans-hexa-dec-2-enoyl-ACP | cytosol | 4.2.1.0 | - | -
15-methyl-trans-hexa-dec-2-enoyl-ACP:NADP+ oxidoreductase (A-specific) | NADPH + H+ + 15-methyl-trans-hexa-dec-2-enoyl-ACP => NADP + 15-methyl-hexa-decanoyl-ACP | cytosol | 1.3.1.0 | - | -
15-methyl-hexa-decanoyl-ACP:[acyl-carrier-protein] transferase | CoA + 2 H+ + 15-methyl-hexa-decanoyl-ACP => fa11coa + ACP | cytosol | 2.3.1.0 | - | -
isoheptadecanoyl-glycerol-3-phosphate O-acyltransferase | Glycerol-3-phosphate + fa11coa => CoA + 1-isoheptadecanoyl-sn-glycerol 3-phosphate | cytosol | 2.3.1.15 | plsX [Mfl230] and MFL_RS01760 [Mfl337] | -
isoheptadecanoyl-1-acylglycerol-3-phosphate O-acyltransferase | fa11coa + 1-isoheptadecanoyl-sn-glycerol 3-phosphate => CoA + H+ + 1,2-diisoheptadecanoyl-sn-glycerol 3-phosphate | cytosol | 2.3.1.51 | MFL_RS02020 [Mfl382] | -
isoheptadecanoyl-phosphatidate cytidylyltransferase | CTP + 1,2-diisoheptadecanoyl-sn-glycerol 3-phosphate <=> PPi + H+ + CDP-1,2-diisoheptadecanoylglycerol | cytosol | 2.7.7.41 | MFL_RS01505 [Mfl286] | -
isoheptadecanoyl-CDPdiacylglycerol:sn-glycerol-3-phosphate 3-phosphatidyltransferase | Glycerol-3-phosphate + CDP-1,2-diisoheptadecanoylglycerol <=> CMP + Diisoheptadecanoylphosphatidylglycerophosphate | cytosol | 2.7.8.5 | pgsA [Mfl663] | -
isoheptadecanoyl-Phosphatidylglycerophosphate phosphohydrolase | H2O + Diisoheptadecanoylphosphatidylglycerophosphate => Phosphate + H+ + Diisoheptadecanoylphosphatidylglycerol | cytosol | 3.1.3.27 | - | -
isoheptadecanoyl-CDPdiacylglycerol-serine O-phosphatidyltransferase | L-Serine + CDP-1,2-diisoheptadecanoylglycerol => CMP + 2 H+ + Diisoheptadecanoylphosphatidylserine | cytosol | 2.7.8.8 | - | -
isoheptadecanoyl-phosphatidylserine decarboxylase | 2 H+ + Diisoheptadecanoylphosphatidylserine => CO2 + Diisoheptadecanoylphosphatidylethanolamine | cytosol | 4.1.1.65 | - | -
4-methyl-3-oxo-hexanoyl-ACP:NADP+ oxidoreductase | NADPH + H+ + 4-methyl-3-oxo-hexanoyl-ACP => NADP + 4-methyl-3-hydroxy-hexanoyl-ACP | cytosol | 1.1.1.0 | - | -
4-methyl-3-hydroxy-hexanoyl-ACP hydro-lyase | 4-methyl-3-hydroxy-hexanoyl-ACP => H2O + 4-methyl-trans-hex-2-enoyl-ACP | cytosol | 4.2.1.0 | - | -
4-methyl-trans-hex-2-enoyl-ACP:NADP+ oxidoreductase (A-specific) | NADPH + H+ + 4-methyl-trans-hex-2-enoyl-ACP => NADP + 4-methyl-hexanoyl-ACP | cytosol | 1.3.1.0 | - | -
4-methyl-hexanoyl-ACP:malonyl-[acyl-carrier-protein] C-acyltransferase (decarboxylating) | Malonyl-acyl-carrierprotein- + 4-methyl-hexanoyl-ACP => CO2 + ACP + 6-methyl-3-oxo-octanoyl-ACP | cytosol | 2.3.1.0 | - | -
6-methyl-3-oxo-octanoyl-ACP:NADP+ oxidoreductase | NADPH + H+ + 6-methyl-3-oxo-octanoyl-ACP => NADP + 6-methyl-3-hydroxy-octanoyl-ACP | cytosol | 1.1.1.0 | - | -
6-methyl-3-hydroxy-octanoyl-ACP hydro-lyase | 6-methyl-3-hydroxy-octanoyl-ACP => H2O + 6-methyl-trans-oct-2-enoyl-ACP | cytosol | 4.2.1.0 | - | -
6-methyl-trans-oct-2-enoyl-ACP:NAD+ oxidoreductase (A-specific) | NADH + H+ + 6-methyl-trans-oct-2-enoyl-ACP => NAD + 6-methyl-octanoyl-ACP | cytosol | 1.3.1.0 | - | -
6-methyl-octanoyl-ACP:malonyl-[acyl-carrier-protein] C-acyltransferase (decarboxylating) | Malonyl-acyl-carrierprotein- + 6-methyl-octanoyl-ACP => CO2 + ACP + 8-methyl-3-oxo-decanoyl-ACP | cytosol | 2.3.1.0 | - | -
8-methyl-3-oxo-decanoyl-ACP:NADP+ oxidoreductase | NADPH + H+ + 8-methyl-3-oxo-decanoyl-ACP => NADP + 8-methyl-3-hydroxy-decanoyl-ACP | cytosol | 1.1.1.0 | - | -
8-methyl-3-hydroxy-decanoyl-ACP hydro-lyase | 8-methyl-3-hydroxy-decanoyl-ACP => H2O + 8-methyl-trans-dec-2-enoyl-ACP | cytosol | 4.2.1.0 | - | -
8-methyl-trans-dec-2-enoyl-ACP:NAD+ oxidoreductase (A-specific) | NADH + H+ + 8-methyl-trans-dec-2-enoyl-ACP => NAD + 8-methyl-decanoyl-ACP | cytosol | 1.3.1.0 | - | -
8-methyl-decanoyl-ACP:malonyl-[acyl-carrier-protein] C-acyltransferase (decarboxylating) | Malonyl-acyl-carrierprotein- + 8-methyl-decanoyl-ACP => CO2 + ACP + 10-methyl-3-oxo-dodecanoyl-ACP | cytosol | 2.3.1.0 | - | -
10-methyl-3-oxo-dodecanoyl-ACP:NADP+ oxidoreductase | NADPH + H+ + 10-methyl-3-oxo-dodecanoyl-ACP => NADP + 10-methyl-3-hydroxy-dodecanoyl-ACP | cytosol | 1.1.1.0 | - | -
10-methyl-3-hydroxy-dodecanoyl-ACP hydro-lyase | 10-methyl-3-hydroxy-dodecanoyl-ACP => H2O + 10-methyl-trans-dodec-2-enoyl-ACP | cytosol | 4.2.1.0 | - | -
10-methyl-trans-dodec-2-enoyl-ACP:NAD+ oxidoreductase (A-specific) | NADH + H+ + 10-methyl-trans-dodec-2-enoyl-ACP => NAD + 10-methyl-dodecanoyl-ACP | cytosol | 1.3.1.0 | - | -
10-methyl-dodecanoyl-ACP:malonyl-[acyl-carrier-protein] C-acyltransferase (decarboxylating) | Malonyl-acyl-carrierprotein- + 10-methyl-dodecanoyl-ACP => CO2 + ACP + 12-methyl-3-oxo-tetra-decanoyl-ACP | cytosol | 2.3.1.0 | - | -
12-methyl-3-oxo-tetra-decanoyl-ACP:NADP+ oxidoreductase | NADPH + H+ + 12-methyl-3-oxo-tetra-decanoyl-ACP => NADP + 12-methyl-3-hydroxy-tetra-decanoyl-ACP | cytosol | 1.1.1.0 | - | -
12-methyl-3-hydroxy-tetra-decanoyl-ACP hydro-lyase | 12-methyl-3-hydroxy-tetra-decanoyl-ACP => H2O + 12-methyl-trans-tetra-dec-2-enoyl-ACP | cytosol | 4.2.1.0 | - | -
12-methyl-trans-tetra-dec-2-enoyl-ACP:NADP+ oxidoreductase (A-specific) | NADPH + H+ + 12-methyl-trans-tetra-dec-2-enoyl-ACP => NADP + 12-methyl-tetra-decanoyl-ACP | cytosol | 1.3.1.0 | - | -
12-methyl-tetra-decanoyl-ACP:malonyl-[acyl-carrier-protein] C-acyltransferase (decarboxylating) | Malonyl-acyl-carrierprotein- + 12-methyl-tetra-decanoyl-ACP => CO2 + ACP + 14-methyl-3-oxo-hexa-decanoyl-ACP | cytosol | 2.3.1.0 | - | -
14-methyl-3-oxo-hexa-decanoyl-ACP:NADP+ oxidoreductase | NADPH + H+ + 14-methyl-3-oxo-hexa-decanoyl-ACP => NADP + 14-methyl-3-hydroxy-hexa-decanoyl-ACP | cytosol | 1.1.1.0 | - | -
14-methyl-3-hydroxy-hexa-decanoyl-ACP hydro-lyase | 14-methyl-3-hydroxy-hexa-decanoyl-ACP => H2O + 14-methyl-trans-hexa-dec-2-enoyl-ACP | cytosol | 4.2.1.0 | - | -
14-methyl-trans-hexa-dec-2-enoyl-ACP:NADP+ oxidoreductase (A-specific) | NADPH + H+ + 14-methyl-trans-hexa-dec-2-enoyl-ACP => NADP + 14-methyl-hexa-decanoyl-ACP | cytosol | 1.3.1.0 | - | -
14-methyl-hexa-decanoyl-ACP:[acyl-carrier-protein] transferase | CoA + 2 H+ + 14-methyl-hexa-decanoyl-ACP => fa12coa + ACP | cytosol | 2.3.1.0 | - | -
anteisoheptadecanoyl-1-acylglycerol-3-phosphate O-acyltransferase | fa12coa + 1-anteisoheptadecanoyl-sn-glycerol 3-phosphate => CoA + H+ + 1,2-dianteisoheptadecanoyl-sn-glycerol 3-phosphate | cytosol | 2.3.1.51 | MFL_RS02020 [Mfl382] | -
anteisoheptadecanoyl-phosphatidate cytidylyltransferase | CTP + 1,2-dianteisoheptadecanoyl-sn-glycerol 3-phosphate <=> PPi + H+ + CDP-1,2-dianteisoheptadecanoylglycerol | cytosol | 2.7.7.41 | MFL_RS01505 [Mfl286] | -
anteisoheptadecanoyl-CDPdiacylglycerol:sn-glycerol-3-phosphate 3-phosphatidyltransferase | Glycerol-3-phosphate + CDP-1,2-dianteisoheptadecanoylglycerol <=> CMP + Dianteisoheptadecanoylphosphatidylglycerophosphate | cytosol | 2.7.8.5 | pgsA [Mfl663] | -
anteisoheptadecanoyl-Phosphatidylglycerophosphate phosphohydrolase | H2O + Dianteisoheptadecanoylphosphatidylglycerophosphate => Phosphate + H+ + Dianteisoheptadecanoylphosphatidylglycerol | cytosol | 3.1.3.27 | - | -
anteisoheptadecanoyl-CDPdiacylglycerol-serine O-phosphatidyltransferase | L-Serine + CDP-1,2-dianteisoheptadecanoylglycerol => CMP + 2 H+ + Dianteisoheptadecanoylphosphatidylserine | cytosol | 2.7.8.8 | - | -
anteisoheptadecanoyl-phosphatidylserine decarboxylase | 2 H+ + Dianteisoheptadecanoylphosphatidylserine => CO2 + Dianteisoheptadecanoylphosphatidylethanolamine | cytosol | 4.1.1.65 | - | -
anteisoheptadecanoyl-glycerol-3-phosphate O-acyltransferase | Glycerol-3-phosphate + fa12coa => CoA + 1-anteisoheptadecanoyl-sn-glycerol 3-phosphate | cytosol | 2.3.1.15 | plsX [Mfl230] and MFL_RS01760 [Mfl337] | -
D-glucose aldose-ketose-isomerase | D-Fructose => D-Glucose | cytosol | 5.3.1.5 | - | -
3-deoxy-D-manno-octulosonate D-arabinose-lyase (pyruvate-forming) | Pyruvate + D-Arabinose => KDO | cytosol | 4.1.2.23 | - | -
2-Deoxyuridine,2-oxoglutarate:oxygen oxidoreductase (2'-hydroxylating) | CO2 + Succinate + Uridine => O2 + 2-Oxoglutarate + Deoxyuridine | cytosol | 1.14.11.3 | - | -
4-amino-5-hydroxymethyl-2-methylpyrimidine synthetase | H2O + AIR => 0.5 O2 + Phosphate + H+ + Glycolaldehyde + Toxopyrimidine | cytosol | - | - | -
(3R)-3-Hydroxypalmitoyl-[acyl-carrier-protein] hydro-lyase | H2O + Tetradecenoyl-ACP => HMA | cytosol | - | - | -
3-aminopropanaldehyde dehydrogenase | NADH + H+ + beta-Alanine => H2O + NAD + 3-aminopropanaldehyde | cytosol | - | - | -
1,3-diaminopropane oxidase | NH3 + H2O2 + H+ + 3-aminopropanaldehyde => H2O + O2 + 1,3-Propanediamine | cytosol | - | - | -
4-hydroxy-benzyl-alcohol dehydrogenase | NAD + 4-Hydroxy-benzylalcohol => NADH + H+ + p-Hydroxybenzaldehyde | cytosol | - | - | -
Enoyl-CoA hydratase/aldolase | Acetyl-CoA + p-Hydroxybenzaldehyde => H2O + 4-Coumaroyl-CoA | cytosol | - | - | -
Methyltransferase | S-Adenosyl-homocysteine + H+ + 5-Methyltetrahydropteroyltri-L-glutamate => S-Adenosyl-L-methionine + Tetrahydropteroyltri-L-glutamate | cytosol | 2.1.1.- | - | -
5-methyltetrahydropteroyltri-l-glutamate synthesis | NADH + L-Serine + H+ + Tetrahydropteroyltri-L-glutamate => H2O + NAD + Glycine + 5-Methyltetrahydropteroyltri-L-glutamate | cytosol | - | - | -

Genes: dnaA, MFL_RS03095, dnaG, dnaX, MFL_RS03575, parC, MFL_RS03030, ligA, MFL_RS02955, MFL_RS01230, MFL_RS00010, gyrA, gyrB, dnaE, MFL_RS01060, topA, scpB, holA, MFL_RS00410, MFL_RS02585, parE, map, MFL_RS00355, MFL_RS00360, MFL_RS00350, MFL_RS01980, MFL_RS00300, cls, pgsA, plsX, MFL_RS01760, MFL_RS01505, MFL_RS02020, MFL_RS01020, gmk, MFL_RS01420, rpoB, nusA, rnpA, rpoC, trmD, rnc, MFL_RS00760, rpsT, rpsS, MFL_RS00815, rpsJ, rplP, MFL_RS03550, rpsD, pheT, MFL_RS02160, rpsB, rplL, rpmC, rpsG, rplW, rpmH, fmt, rpmA, aspS, tyrS, rpsI, rpmB, rplX, rpmG, rpsL, rpsP, rplQ, trpS, hisS, asnS, rpsK, rpmI, thrS, gatB, rplM, serS, leuS, rpmF, MFL_RS00690, rplI, rpsO, rplA, MFL_RS00820, rplC, rplJ, rpsR, rplR, rplE, cysS, lysS, rpsU, gltX, rpmE, MFL_RS02370, rplS, rpsE, alaS, rpsF, argS, rpmJ, tilS, rplB, ileS, pheS, rplF, rplV, rpsQ, rplD, rplO, rpsM, rplN, rplU, rplT, MFL_RS01845, rpsH, metG, rpsC, MFL_RS02770, MFL_RS02255, MFL_RS00055, MFL_RS01640, MFL_RS03290, MFL_RS01340, lpdA, MFL_RS03280, MFL_RS00060, MFL_RS00045, MFL_RS00170, MFL_RS02280, trxA